A KEGG organism pathway
Organism: Dipodomys spectabilis (banner-tailed kangaroo rat) (Eukaryotes > Animals > Mammals > Rodents) (part 6 of 15)
The steps and any description are KEGG's general ones. This genome's genes are matched to them by orthology.

## Reaction sequence 77
Step 1: alpha-D-Glucose <=> alpha-D-Glucose 6-phosphate. ATP + alpha-D-Glucose <=> ADP + alpha-D-Glucose 6-phosphate (R01786, EC 2.7.1.1, 2.7.1.2). Catalysed by hexokinase: Hk3 (122096516), 122098737, Hk1 (122122251), Hkdc1 (122122283), Hk2 (122125146); glucokinase: Gck (122128065).
Step 2: alpha-D-Glucose 6-phosphate <=> D-Glucose 1-phosphate. D-Glucose 1-phosphate <=> alpha-D-Glucose 6-phosphate (R00959, EC 5.4.2.2). Catalysed by phosphoglucomutase: Pgm1 (122108898); phosphoglucomutase / phosphopentomutase: Pgm2 (122106884).
Step 3: D-Glucose 1-phosphate <=> UDP-glucose. Reaction R00289 (Ugp2), as in step 1 of reaction sequence 25.

## Reaction sequence 78
Step 1: Choline <=> Betaine aldehyde. Choline + Acceptor <=> Betaine aldehyde + Reduced acceptor (R01025, EC 1.1.99.1). Catalysed by choline dehydrogenase: Chdh (122107995).
Step 2: Betaine aldehyde <=> Betaine. Betaine aldehyde + NAD+ + H2O <=> Betaine + NADH + 2 H+ (R02565, EC 1.2.1.8). Catalysed by aldehyde dehydrogenase family 7 member A1: Aldh7a1. Alternatively: Betaine aldehyde + NADP+ + H2O <=> Betaine + NADPH + 2 H+ (R02566, EC 1.2.1.8). Catalysed by aldehyde dehydrogenase family 7 member A1: Aldh7a1.

## Reaction sequence 79
Step 1: Lactosylceramide <=> GM3. CMP-N-acetylneuraminate + Lactosylceramide <=> CMP + GM3 (R05937, EC 2.4.3.9). Catalysed by lactosylceramide alpha-2,3-sialyltransferase (sialyltransferase 9): St3gal5 (122116892).
Step 2: GM3 <=> GD3. CMP-N-acetylneuraminate + GM3 <=> CMP + GD3 (R05940, EC 2.4.3.8). Catalysed by alpha-N-acetylneuraminate alpha-2,8-sialyltransferase (sialyltransferase 8A): 122102811.
Step 3: GD3 <=> GT3. CMP-N-acetylneuraminate + GD3 <=> CMP + GT3 (R05947, EC 2.4.3.8). Catalysed by alpha-N-acetyl-neuraminate alpha-2,8-sialyltransferase (sialyltransferase 8E): St8sia5 (122104379); alpha-N-acetylneuraminate alpha-2,8-sialyltransferase (sialyltransferase 8A): 122102811.

## Reaction sequence 80
Step 1: Choline <=> Choline phosphate. ATP + Choline <=> ADP + Choline phosphate (R01021, EC 2.7.1.32). Catalysed by choline/ethanolamine kinase: Chka (122104873), Chkb (122123646).
Step 2: Choline phosphate <=> CDP-choline. CTP + Choline phosphate <=> Diphosphate + CDP-choline (R01890, EC 2.7.7.15). Catalysed by choline-phosphate cytidylyltransferase: Pcyt1a (122097202), Pcyt1b (122099645).
Step 3: CDP-choline <=> Phosphatidylcholine. CDP-choline + 1,2-Diacyl-sn-glycerol <=> CMP + Phosphatidylcholine (R01321, EC 2.7.8.2). Catalysed by diacylglycerol cholinephosphotransferase: Chpt1 (122119250); choline/ethanolamine phosphotransferase: Cept1 (122103621).

## Reaction sequence 81
Step 1: Phosphatidylethanolamine <=> Phosphatidyl-N-methylethanolamine. S-Adenosyl-L-methionine + Phosphatidylethanolamine <=> S-Adenosyl-L-homocysteine + Phosphatidyl-N-methylethanolamine (R02056, EC 2.1.1.17). Catalysed by phosphatidylethanolamine/phosphatidyl-N-methylethanolamine N-methyltransferase: Pemt (122103381).
Step 2: Phosphatidyl-N-methylethanolamine <=> Phosphatidyl-N-dimethylethanolamine. S-Adenosyl-L-methionine + Phosphatidyl-N-methylethanolamine <=> S-Adenosyl-L-homocysteine + Phosphatidyl-N-dimethylethanolamine (R03424, EC 2.1.1.71). Catalysed by phosphatidylethanolamine/phosphatidyl-N-methylethanolamine N-methyltransferase: Pemt.
Step 3: Phosphatidyl-N-dimethylethanolamine <=> Phosphatidylcholine. S-Adenosyl-L-methionine + Phosphatidyl-N-dimethylethanolamine <=> S-Adenosyl-L-homocysteine + Phosphatidylcholine (R01320, EC 2.1.1.71). Catalysed by phosphatidylethanolamine/phosphatidyl-N-methylethanolamine N-methyltransferase: Pemt.

## Reaction sequence 82
Step 1: Ethanolamine <=> Ethanolamine phosphate. ATP + Ethanolamine <=> ADP + Ethanolamine phosphate (R01468, EC 2.7.1.82). Catalysed by ethanolamine kinase: Etnk2 (122109397), Etnk1 (122124896); choline/ethanolamine kinase: Chka, Chkb.
Step 2: Ethanolamine phosphate <=> CDP-ethanolamine. CTP + Ethanolamine phosphate <=> Diphosphate + CDP-ethanolamine (R02038, EC 2.7.7.14). Catalysed by ethanolamine-phosphate cytidylyltransferase: Pcyt2 (122099413).
Step 3: CDP-ethanolamine <=> Phosphatidylethanolamine. CDP-ethanolamine + 1,2-Diacyl-sn-glycerol <=> CMP + Phosphatidylethanolamine (R02057, EC 2.7.8.1). Catalysed by ethanolaminephosphotransferase: Selenoi (122122547); choline/ethanolamine phosphotransferase: Cept1.

## Reaction sequence 83 (genes listed for only part of it)
Step 1: D-Glucose 1-phosphate <=> UDP-glucose. Reaction R00289 (Ugp2), as in step 1 of reaction sequence 25.
Step 2: UDP-glucose <=> Amylose. UDP-glucose + Amylose <=> UDP + Amylose (R00292, EC 2.4.1.11). Catalysed by glycogen synthase: Gys2 (122102629), Gys1 (122125865); glycogenin: Gyg1 (122095201).
Step 3: From the substrate of step 1: D-Glucose 1-phosphate <=> ADP-glucose. Reaction R00948. No gene is listed for this step.
Step 4: ADP-glucose <=> Amylose. Reaction R02421. No gene is listed for this step.
Step 5: Amylose <=> Starch (R02110, EC 2.4.1.18). Catalysed by 1,4-alpha-glucan branching enzyme: Gbe1 (122105542).

## Reaction sequence 84
Step 1: Octanoyl-[acp] <=> [Glycine cleavage system H]-N6-octanoyl-L-lysine. Octanoyl-[acp] + Glycine cleavage system H <=> [Glycine cleavage system H]-N6-octanoyl-L-lysine + Acyl-carrier protein (R12428, EC 2.3.1.181). Catalysed by lipoyl(octanoyl) transferase 2: Lipt2 (122114695).
Step 2: [Glycine cleavage system H]-N6-octanoyl-L-lysine <=> Dihydrolipoylprotein. [Glycine cleavage system H]-N6-octanoyl-L-lysine + [Fe-S] cluster scaffold protein carrying a [4Fe-4S]2+ cluster + 2 S-Adenosyl-L-methionine + 2 Reduced [2Fe-2S] ferredoxin + 8 H+ <=> Dihydrolipoylprotein + [Fe-S] cluster scaffold protein + 2 Hydrogen sulfide + 4 Fe2+ + 2 L-Methionine + 2 5'-Deoxyadenosine + 2 Oxidized [2Fe-2S] ferredoxin (R12424, EC 2.8.1.8). Catalysed by lipoyl synthase: Lias (122106661).
Step 3: Dihydrolipoylprotein <=> Enzyme N6-(dihydrolipoyl)lysine. Dihydrolipoylprotein + Lipoyl-carrier protein E2 <=> Glycine cleavage system H + Enzyme N6-(dihydrolipoyl)lysine (R12432, EC 2.3.1.204). Catalysed by lipoyltransferase 1: Lipt1 (122121243).

## Reaction sequence 85
Step 1: Betaine <=> N,N-Dimethylglycine. Betaine + L-Homocysteine <=> N,N-Dimethylglycine + L-Methionine (R02821, EC 2.1.1.5). Catalysed by betaine-homocysteine S-methyltransferase: Bhmt (122117199).
Step 2: N,N-Dimethylglycine <=> Sarcosine. N,N-Dimethylglycine + Tetrahydrofolate + Electron-transferring flavoprotein <=> Sarcosine + 5,10-Methylenetetrahydrofolate + Reduced electron-transferring flavoprotein (R01565, EC 1.5.8.4). Catalysed by dimethylglycine dehydrogenase: Dmgdh (122117211).
Step 3: Sarcosine <=> Glycine. Sarcosine + Tetrahydrofolate + Electron-transferring flavoprotein <=> Glycine + 5,10-Methylenetetrahydrofolate + Reduced electron-transferring flavoprotein (R00611, EC 1.5.8.3). Catalysed by sarcosine dehydrogenase: Sardh (122108903).

## Reaction sequence 86
Step 1: D-Mannose <=> D-Mannose 6-phosphate. ATP + D-Mannose <=> ADP + D-Mannose 6-phosphate (R01326, EC 2.7.1.1). Catalysed by hexokinase: Hk3, 122098737, Hk1, Hkdc1, Hk2.
Step 2: D-Mannose 6-phosphate <=> D-Mannose 1-phosphate (R01818, EC 5.4.2.8). Catalysed by phosphomannomutase: Pmm1 (122123577), Pmm2 (122123909).
Step 3: D-Mannose 1-phosphate <=> GDP-mannose. GTP + D-Mannose 1-phosphate <=> Diphosphate + GDP-mannose (R00885, EC 2.7.7.13). Catalysed by mannose-1-phosphate guanylyltransferase: Gmppb (122095642), Gmppa (122107498).

## Reaction sequence 87 (genes listed for only part of it)
Step 1: Putrescine <=> N-Acetylputrescine. Reaction R01156. No gene is listed for this step.
Step 2: N-Acetylputrescine <=> N4-Acetylaminobutanal. N-Acetylputrescine + H2O + Oxygen <=> N4-Acetylaminobutanal + Ammonia + Hydrogen peroxide (R04025, EC 1.4.3.4). Catalysed by monoamine oxidase: 122110911, Maob (122110938).
Step 3: N4-Acetylaminobutanal <=> 4-Acetamidobutanoate. N4-Acetylaminobutanal + NAD+ + H2O <=> 4-Acetamidobutanoate + NADH + H+ (R05050, EC 1.2.1.3). Catalysed by aldehyde dehydrogenase (NAD+): Aldh2 (122098512), Aldh3a2 (122103182), Aldh1b1 (122122606); aldehyde dehydrogenase family 9 member A1: Aldh9a1 (122106062); aldehyde dehydrogenase family 7 member A1: Aldh7a1.
Step 4: 4-Acetamidobutanoate <=> 4-Aminobutanoate. Reaction R01987. No gene is listed for this step.

## Reaction sequence 88
Step 1: N-Acylsphingosine <=> Glucosylceramide. UDP-glucose + N-Acylsphingosine <=> UDP + Glucosylceramide (R01497, EC 2.4.1.80). Catalysed by ceramide glucosyltransferase: Ugcg (122122040).
Step 2: Glucosylceramide <=> Lactosylceramide. Glucosylceramide + UDP-alpha-D-galactose <=> Lactosylceramide + UDP (R03354, EC 2.4.1.274). Catalysed by beta-1,4-galactosyltransferase 6: B4galt6 (122104416); beta-1,4-galactosyltransferase 5: B4galt5 (122127904).

## Reaction sequence 89
Step 1: L-Glutamate <=> gamma-L-Glutamyl-L-cysteine. ATP + L-Glutamate + L-Cysteine <=> ADP + Orthophosphate + gamma-L-Glutamyl-L-cysteine (R00894, EC 6.3.2.2). Catalysed by glutamate---cysteine ligase catalytic subunit: Gclc (122101558); glutamate---cysteine ligase regulatory subunit: Gclm (122105781).
Step 2: gamma-L-Glutamyl-L-cysteine <=> Glutathione. ATP + gamma-L-Glutamyl-L-cysteine + Glycine <=> ADP + Orthophosphate + Glutathione (R00497, EC 6.3.2.3). Catalysed by glutathione synthase: Gss (122120435).

## Reaction sequence 90
Step 1: 7-Dehydrocholesterol <=> Vitamin D3. 7-Dehydrocholesterol + hn <=> Vitamin D3 (R03311). Non-enzymatic.
Step 2: Vitamin D3 <=> Calcidiol. Calcidiol + [Oxidized NADPH---hemoprotein reductase] + H2O <=> Vitamin D3 + [Reduced NADPH---hemoprotein reductase] + Oxygen (R03611, EC 1.14.14.24). Catalysed by vitamin D 25-hydroxylase: 122117854.
Step 3: Calcidiol <=> Calcitriol. Calcidiol + 2 Reduced adrenal ferredoxin + 2 H+ + Oxygen <=> Calcitriol + Oxidized adrenal ferredoxin + H2O (R03610, EC 1.14.15.18). Catalysed by calcidiol 1-monooxygenase (25-hydroxyvitamin D3 1alpha-hydroxylase): 122124179.

## Reaction sequence 91
Step 1: Sphingosine <=> Sphingosine 1-phosphate. Sphingosine + ATP <=> Sphingosine 1-phosphate + ADP (R01926, EC 2.7.1.91). Catalysed by sphingosine kinase: Sphk2 (122125497), Sphk1 (122128393).
Step 2: Sphingosine 1-phosphate <=> Ethanolamine phosphate. Sphingosine 1-phosphate <=> Ethanolamine phosphate + Hexadecenal (R06516, EC 4.1.2.27). Catalysed by sphinganine-1-phosphate aldolase: Sgpl1 (122122281).

## Reaction sequence 92
Step 1: Lactosylceramide <=> Globotriaosylceramide. UDP-D-galactose + Lactosylceramide <=> UDP + Globotriaosylceramide (R05960, EC 2.4.1.228). Catalysed by lactosylceramide 4-alpha-galactosyltransferase: A4galt (122123590).
Step 2: Globotriaosylceramide <=> Globoside. UDP-N-acetyl-D-galactosamine + Globotriaosylceramide <=> UDP + Globoside (R05962, EC 2.4.1.79). Catalysed by galactosylgalactosylglucosylceramide beta-D-acetylgalactosaminyltransferase: B3galnt1 (122107279).

## Reaction sequence 93
Step 1: Lactosylceramide <=> Lc3Cer. UDP-N-acetyl-D-glucosamine + Lactosylceramide <=> UDP + Lc3Cer (R05971, EC 2.4.1.206). Catalysed by beta-1,3-N-acetylglucosaminyltransferase 5: B3gnt5 (122125084).
Step 2: Lc3Cer <=> Lc4Cer. UDP-D-galactose + Lc3Cer <=> UDP + Lc4Cer (R06006, EC 2.4.1.86). Catalysed by beta-1,3-galactosyltransferase 5: B3galt5 (122114302); beta-1,3-galactosyltransferase 1: B3galt1 (122120132); beta-1,3-galactosyltransferase 2: B3galt2 (122126713).

## Reaction sequence 94
Step 1: Starch <=> D-Glucose 1-phosphate. Starch + Orthophosphate <=> Amylose + D-Glucose 1-phosphate (R02111, EC 2.4.1.1). Catalysed by glycogen phosphorylase: Pygb (122096049), Pygm (122104914), Pygl (122106479); glycogen debranching enzyme: Agl (122110393).
Step 2: D-Glucose 1-phosphate <=> D-Glucose 6-phosphate (R08639, EC 5.4.2.2). Catalysed by phosphoglucomutase: Pgm1.

## Reaction sequence 95
Step 1: GDP-mannose <=> GDP-4-dehydro-6-deoxy-D-mannose. GDP-mannose <=> GDP-4-dehydro-6-deoxy-D-mannose + H2O (R00888, EC 4.2.1.47). Catalysed by GDPmannose 4,6-dehydratase: Gmds (122108432).
Step 2: GDP-4-dehydro-6-deoxy-D-mannose <=> GDP-L-fucose. GDP-L-fucose + NADP+ <=> GDP-4-dehydro-6-deoxy-D-mannose + NADPH + H+ (R05692, EC 1.1.1.271). Catalysed by GDP-L-fucose synthase: Gfus (122098893).

## Reaction sequence 96
Step 1: L-Fucose <=> L-Fucose 1-phosphate. ATP + L-Fucose <=> ADP + L-Fucose 1-phosphate (R03161, EC 2.7.1.52). Catalysed by fucokinase: Fcsk (122126111).
Step 2: L-Fucose 1-phosphate <=> GDP-L-fucose. GTP + L-Fucose 1-phosphate <=> Diphosphate + GDP-L-fucose (R01951, EC 2.7.7.30). Catalysed by fucose-1-phosphate guanylyltransferase: Fpgt (122109225).

## Reaction sequence 97 (genes listed for only part of it)
Step 1: Cholesterol <=> 7alpha-Hydroxycholesterol. Cholesterol + Oxygen + [Reduced NADPH---hemoprotein reductase] <=> 7alpha-Hydroxycholesterol + [Oxidized NADPH---hemoprotein reductase] + H2O (R01463, EC 1.14.14.23). Catalysed by cholesterol 7alpha-monooxygenase: 122095949.
Step 2: 7alpha-Hydroxycholesterol <=> 7alpha-Hydroxycholest-4-en-3-one. 7alpha-Hydroxycholesterol + NAD+ <=> 7alpha-Hydroxycholest-4-en-3-one + NADH + H+ (R04263, EC 1.1.1.181). Catalysed by cholest-5-ene-3beta,7alpha-diol 3beta-dehydrogenase: Hsd3b7 (122096312).
Step 3: 7alpha-Hydroxycholest-4-en-3-one <=> 4-Cholesten-7alpha,12alpha-diol-3-one. 7alpha-Hydroxycholest-4-en-3-one + [Reduced NADPH---hemoprotein reductase] + Oxygen <=> 4-Cholesten-7alpha,12alpha-diol-3-one + [Oxidized NADPH---hemoprotein reductase] + H2O (R04826, EC 1.14.14.139). Catalysed by sterol 12-alpha-hydroxylase: 122100712.
Step 4: 4-Cholesten-7alpha,12alpha-diol-3-one <=> 7alpha,12alpha-Dihydroxy-5beta-cholestan-3-one. 7alpha,12alpha-Dihydroxy-5beta-cholestan-3-one + NADP+ <=> 4-Cholesten-7alpha,12alpha-diol-3-one + NADPH + H+ (R04823, EC 1.3.1.3). Catalysed by 3-oxo-5-beta-steroid 4-dehydrogenase: Akr1d1 (122105925).
Step 5: 7alpha,12alpha-Dihydroxy-5beta-cholestan-3-one <=> 3alpha,7alpha,12alpha-Trihydroxy-5beta-cholestane. Reaction R04824 or R04825. No gene is listed for this step.
Step 6: 3alpha,7alpha,12alpha-Trihydroxy-5beta-cholestane <=> 3alpha,7alpha,12alpha,26-Tetrahydroxy-5beta-cholestane. 3alpha,7alpha,12alpha-Trihydroxy-5beta-cholestane + Oxygen + 2 H+ + 2 Reduced adrenal ferredoxin <=> 3alpha,7alpha,12alpha,26-Tetrahydroxy-5beta-cholestane + H2O + 2 Oxidized adrenal ferredoxin (R04807, EC 1.14.15.15). Catalysed by cholestanetriol 26-monooxygenase: 122107505.
Step 7: 3alpha,7alpha,12alpha,26-Tetrahydroxy-5beta-cholestane <=> 3alpha,7alpha,12alpha-Trihydroxy-5beta-cholestan-26-al (R08759, EC 1.14.15.15). Catalysed by cholestanetriol 26-monooxygenase: 122107505.
Step 8: 3alpha,7alpha,12alpha-Trihydroxy-5beta-cholestan-26-al <=> 3alpha,7alpha,12alpha-Trihydroxy-5beta-cholestanoate. 3alpha,7alpha,12alpha-Trihydroxy-5beta-cholestan-26-al + Oxygen + 2 H+ + 2 Reduced adrenal ferredoxin <=> 3alpha,7alpha,12alpha-Trihydroxy-5beta-cholestanoate + H2O + 2 Oxidized adrenal ferredoxin (R08761, EC 1.14.15.15). Catalysed by cholestanetriol 26-monooxygenase: 122107505.
Step 9: 3alpha,7alpha,12alpha-Trihydroxy-5beta-cholestanoate <=> (25R)-3alpha,7alpha,12alpha-Trihydroxy-5beta-cholestan-26-oyl-CoA. 3alpha,7alpha,12alpha-Trihydroxy-5beta-cholestanoate + ATP + CoA <=> (25R)-3alpha,7alpha,12alpha-Trihydroxy-5beta-cholestan-26-oyl-CoA + AMP + Diphosphate (R08733, EC 6.2.1.7). Catalysed by solute carrier family 27 (fatty acid transporter), member 5: Slc27a5.
Step 10: (25R)-3alpha,7alpha,12alpha-Trihydroxy-5beta-cholestan-26-oyl-CoA <=> (25S)-3alpha,7alpha,12alpha-Trihydroxy-5beta-cholestan-26-oyl-CoA (R08734, EC 5.1.99.4). Catalysed by alpha-methylacyl-CoA racemase: Amacr (122116992).
Step 11: (25S)-3alpha,7alpha,12alpha-Trihydroxy-5beta-cholestan-26-oyl-CoA <=> (24E)-3alpha,7alpha,12alpha-Trihydroxy-5beta-cholest-24-enoyl-CoA. Reaction R08735 (Acox2), as in step 1 of reaction sequence 21.
Step 12: (24E)-3alpha,7alpha,12alpha-Trihydroxy-5beta-cholest-24-enoyl-CoA <=> (24R,25R)-3alpha,7alpha,12alpha,24-Tetrahydroxy-5beta-cholestanoyl-CoA. Reaction R04813 (Hsd17b4), as in step 2 of reaction sequence 21.
Step 13: (24R,25R)-3alpha,7alpha,12alpha,24-Tetrahydroxy-5beta-cholestanoyl-CoA <=> 3alpha,7alpha,12alpha-Trihydroxy-5beta-24-oxocholestanoyl-CoA. Reaction R04812 (Hsd17b4), as in step 3 of reaction sequence 21.
Step 14: 3alpha,7alpha,12alpha-Trihydroxy-5beta-24-oxocholestanoyl-CoA <=> Choloyl-CoA. Reaction R03719 (Scp2), as in step 4 of reaction sequence 21.
Step 15: Choloyl-CoA <=> Cholic acid. Choloyl-CoA + H2O <=> Cholic acid + CoA (R07296, EC 3.1.2.27). Catalysed by bile acid-CoA:amino acid N-acyltransferase: Baat, 122123761; acyl-CoA thioesterase 8: Acot8 (122120244).
Step 16: From the product of step 2: 7alpha-Hydroxycholest-4-en-3-one <=> 7alpha-Hydroxy-5beta-cholestan-3-one. 7alpha-Hydroxy-5beta-cholestan-3-one + NADP+ <=> 7alpha-Hydroxycholest-4-en-3-one + NADPH + H+ (R04817, EC 1.3.1.3). Catalysed by 3-oxo-5-beta-steroid 4-dehydrogenase: Akr1d1.
Step 17: 7alpha-Hydroxy-5beta-cholestan-3-one <=> 3alpha,7alpha-Dihydroxy-5beta-cholestane. Reaction R04818 or R04819. No gene is listed for this step.
Step 18: 3alpha,7alpha-Dihydroxy-5beta-cholestane <=> 3alpha,7alpha,26-Trihydroxy-5beta-cholestane. 3alpha,7alpha-Dihydroxy-5beta-cholestane + Oxygen + 2 H+ + 2 Reduced adrenal ferredoxin <=> 3alpha,7alpha,26-Trihydroxy-5beta-cholestane + H2O + 2 Oxidized adrenal ferredoxin (R04806, EC 1.14.15.15). Catalysed by cholestanetriol 26-monooxygenase: 122107505.
Step 19: 3alpha,7alpha,26-Trihydroxy-5beta-cholestane <=> 3alpha,7alpha-Dihydroxy-5beta-cholestan-26-al (R08758, EC 1.14.15.15). Catalysed by cholestanetriol 26-monooxygenase: 122107505.
Step 20: 3alpha,7alpha-Dihydroxy-5beta-cholestan-26-al <=> 3alpha,7alpha-Dihydroxy-5beta-cholestanate. 3alpha,7alpha-Dihydroxy-5beta-cholestan-26-al + Oxygen + 2 H+ + 2 Reduced adrenal ferredoxin <=> 3alpha,7alpha-Dihydroxy-5beta-cholestanate + H2O + 2 Oxidized adrenal ferredoxin (R08760, EC 1.14.15.15). Catalysed by cholestanetriol 26-monooxygenase: 122107505.
Step 21: 3alpha,7alpha-Dihydroxy-5beta-cholestanate <=> (25R)-3alpha,7alpha-Dihydroxy-5beta-cholestanoyl-CoA. 3alpha,7alpha-Dihydroxy-5beta-cholestanate + ATP + CoA <=> (25R)-3alpha,7alpha-Dihydroxy-5beta-cholestanoyl-CoA + AMP + Diphosphate (R08738, EC 6.2.1.7). Catalysed by solute carrier family 27 (fatty acid transporter), member 5: Slc27a5.
Step 22: (25R)-3alpha,7alpha-Dihydroxy-5beta-cholestanoyl-CoA <=> (25S)-3alpha,7alpha-Dihydroxy-5beta-cholestanoyl-CoA (R08739, EC 5.1.99.4). Catalysed by alpha-methylacyl-CoA racemase: Amacr.
Step 23: (25S)-3alpha,7alpha-Dihydroxy-5beta-cholestanoyl-CoA <=> (24E)-3alpha,7alpha-Dihydroxy-5beta-cholest-24-enoyl-CoA. Reaction R08740 (Acox2), as in step 5 of reaction sequence 21.
Step 24: (24E)-3alpha,7alpha-Dihydroxy-5beta-cholest-24-enoyl-CoA <=> (24R,25R)-3alpha,7alpha,24-Trihydroxy-5beta-cholestanoyl-CoA. Reaction R04809 (Hsd17b4), as in step 6 of reaction sequence 21.
Step 25: (24R,25R)-3alpha,7alpha,24-Trihydroxy-5beta-cholestanoyl-CoA <=> 3alpha,7alpha-Dihydroxy-5beta-24-oxocholestanoyl-CoA. Reaction R04810 (Hsd17b4), as in step 7 of reaction sequence 21.
Step 26: 3alpha,7alpha-Dihydroxy-5beta-24-oxocholestanoyl-CoA <=> Chenodeoxycholoyl-CoA. Reaction R04811 (Scp2), as in step 8 of reaction sequence 21.
Step 27: Chenodeoxycholoyl-CoA <=> Chenodeoxycholate. Chenodeoxycholate + CoA <=> Chenodeoxycholoyl-CoA + H2O (R03974, EC 3.1.2.27). Catalysed by bile acid-CoA:amino acid N-acyltransferase: Baat, 122123761; acyl-CoA thioesterase 8: Acot8.

## Reaction sequence 98 (genes listed for only part of it)
Step 1: CO2 + D-Ribulose 1,5-bisphosphate <=> 3-Phospho-D-glycerate. D-Ribulose 1,5-bisphosphate + CO2 + H2O <=> 2 3-Phospho-D-glycerate (R00024, EC 4.1.1.39). Catalysed by ribulose-bisphosphate carboxylase large chain: 122101733, 122102257.
Step 2: 3-Phospho-D-glycerate <=> 3-Phospho-D-glyceroyl phosphate. ATP + 3-Phospho-D-glycerate <=> ADP + 3-Phospho-D-glyceroyl phosphate (R01512, EC 2.7.2.3). Catalysed by phosphoglycerate kinase: Pgk1 (122097655), Pgk2 (122101607).
Step 3: 3-Phospho-D-glyceroyl phosphate <=> D-Glyceraldehyde 3-phosphate. D-Glyceraldehyde 3-phosphate + Orthophosphate + NAD+ <=> 3-Phospho-D-glyceroyl phosphate + NADH + H+ (R01061, EC 1.2.1.12). Catalysed by glyceraldehyde-3-phosphate dehydrogenase (phosphorylating), spermatogenic: Gapdhs (122097501).
Step 4: D-Glyceraldehyde 3-phosphate <=> Glycerone phosphate (R01015, EC 5.3.1.1). Catalysed by triosephosphate isomerase (TIM): Tpi1 (122101956).
Step 5: D-Glyceraldehyde 3-phosphate + Glycerone phosphate <=> D-Fructose 1,6-bisphosphate. D-Fructose 1,6-bisphosphate <=> Glycerone phosphate + D-Glyceraldehyde 3-phosphate (R01068, EC 4.1.2.13). Catalysed by fructose-bisphosphate aldolase, class I: Aldoa (122096214), Aldoc (122118816), Aldob (122122142).
Step 6: D-Fructose 1,6-bisphosphate <=> D-Fructose 6-phosphate. D-Fructose 1,6-bisphosphate + H2O <=> D-Fructose 6-phosphate + Orthophosphate (R00762, EC 3.1.3.11). Catalysed by fructose-1,6-bisphosphatase I: Fbp2 (122113547), Fbp1 (122113549).
Step 7: D-Fructose 6-phosphate + D-Glyceraldehyde 3-phosphate <=> D-Erythrose 4-phosphate + D-Xylulose 5-phosphate. Reaction R01067 (Tktl1, Tkt, Tktl2), as in step 8 of reaction sequence 7.
Step 8: D-Erythrose 4-phosphate + Glycerone phosphate <=> Sedoheptulose 1,7-bisphosphate. Sedoheptulose 1,7-bisphosphate <=> Glycerone phosphate + D-Erythrose 4-phosphate (R01829, EC 4.1.2.13). Catalysed by fructose-bisphosphate aldolase, class I: Aldoa, Aldoc, Aldob.
Step 9: From the product of step 7: D-Erythrose 4-phosphate + D-Fructose 6-phosphate <=> Sedoheptulose 7-phosphate + D-Glyceraldehyde 3-phosphate. Reaction R08575 (Taldo1), as in step 7 of reaction sequence 7.
Step 10: From the product of step 8: Sedoheptulose 1,7-bisphosphate <=> Sedoheptulose 7-phosphate. Reaction R01845. No gene is listed for this step.
Step 11: Sedoheptulose 7-phosphate + D-Glyceraldehyde 3-phosphate <=> D-Ribose 5-phosphate + D-Xylulose 5-phosphate. Reaction R01641 (Tktl1, Tkt, Tktl2), as in step 6 of reaction sequence 7.
Step 12: D-Ribose 5-phosphate <=> D-Ribulose 5-phosphate. Reaction R01056 (Rpia), as in step 5 of reaction sequence 7.
Step 13: From the product of step 11: D-Xylulose 5-phosphate <=> D-Ribulose 5-phosphate. Reaction R01529 (Rpe), as in step 4 of reaction sequence 7.
Step 14: D-Ribulose 5-phosphate <=> D-Ribulose 1,5-bisphosphate. Reaction R01523. No gene is listed for this step.

## Reaction sequence 99
Step 1: alpha-D-Glucose <=> alpha-D-Glucose 6-phosphate. Reaction R01786 (Hk3, 122098737, Hk1, Hkdc1, Hk2, Gck), as in step 1 of reaction sequence 77. Alternatively: alpha-D-Glucose + ADP <=> alpha-D-Glucose 6-phosphate + AMP (R09085, EC 2.7.1.147). Catalysed by ADP-dependent glucokinase: Adpgk (122122980).
Step 2: alpha-D-Glucose 6-phosphate <=> D-Fructose 6-phosphate. Reaction R13199 (Gpi), as in step 9 of reaction sequence 7.
Step 3: D-Fructose 6-phosphate <=> D-Fructose 1,6-bisphosphate. ATP + D-Fructose 6-phosphate <=> ADP + D-Fructose 1,6-bisphosphate (R00756, EC 2.7.1.11). Catalysed by 6-phosphofructokinase 1: Pfkl (122101296), Pfkm (122106161), Pfkp (122113003).
Step 4: D-Fructose 1,6-bisphosphate <=> Glycerone phosphate + D-Glyceraldehyde 3-phosphate. Reaction R01068 (Aldoa, Aldoc, Aldob), as in step 5 of reaction sequence 98.
Step 5: Glycerone phosphate <=> D-Glyceraldehyde 3-phosphate. Reaction R01015 (Tpi1), as in step 4 of reaction sequence 98.
Step 6: D-Glyceraldehyde 3-phosphate <=> 3-Phospho-D-glyceroyl phosphate. Reaction R01061 (Gapdhs), as in step 3 of reaction sequence 98.
Step 7: 3-Phospho-D-glyceroyl phosphate <=> 3-Phospho-D-glycerate. Reaction R01512 (Pgk1, Pgk2), as in step 2 of reaction sequence 98.
Step 8: 3-Phospho-D-glycerate <=> 2-Phospho-D-glycerate. 2-Phospho-D-glycerate <=> 3-Phospho-D-glycerate (R01518, EC 5.4.2.11). Catalysed by 2,3-bisphosphoglycerate-dependent phosphoglycerate mutase: Pgam1 (122115715), Pgam2 (122128051); bisphosphoglycerate/phosphoglycerate mutase: Bpgm (122099556), 122125320.
Step 9: 2-Phospho-D-glycerate <=> Phosphoenolpyruvate. 2-Phospho-D-glycerate <=> Phosphoenolpyruvate + H2O (R00658, EC 4.2.1.11). Catalysed by enolase 1/2/3: Eno2 (122101951), Eno3 (122108575), Eno1 (122121496); enolase 4: Eno4 (122115704).
Step 10: Phosphoenolpyruvate <=> Pyruvate. ATP + Pyruvate <=> ADP + Phosphoenolpyruvate (R00200, EC 2.7.1.40). Catalysed by pyruvate kinase: Pkm (122122924); pyruvate kinase isozymes R/L: Pklr (122109603).

## Reaction sequence 100 (genes listed for only part of it)
Step 1: D-Ribulose 1,5-bisphosphate <=> 2-Phosphoglycolate + 3-Phospho-D-glycerate. D-Ribulose 1,5-bisphosphate + Oxygen <=> 3-Phospho-D-glycerate + 2-Phosphoglycolate (R03140, EC 4.1.1.39). Catalysed by ribulose-bisphosphate carboxylase large chain: 122101733, 122102257.
Step 2: 2-Phosphoglycolate <=> Glycolate. 2-Phosphoglycolate + H2O <=> Glycolate + Orthophosphate (R01334, EC 3.1.3.18). Catalysed by phosphoglycolate phosphatase: Pgp (122123814).
Step 3: Glycolate + Oxygen <=> Glyoxylate + Hydrogen peroxide (R00475, EC 1.1.3.15). Catalysed by (S)-2-hydroxy-acid oxidase: Hao2 (122118383), Hao1 (122120307).
Step 4: Hydrogen peroxide => Oxygen. 2 Hydrogen peroxide <=> Oxygen + 2 H2O (R00009, EC 1.11.1.6). Catalysed by catalase: Cat (122117622).
Step 5: From the product of step 3: Glyoxylate + L-Glutamate <=> 2-Oxoglutarate + Glycine. Glycine + 2-Oxoglutarate <=> Glyoxylate + L-Glutamate (R00372, EC 2.6.1.44). Catalysed by alanine-glyoxylate transaminase / (R)-3-amino-2-methylpropionate-pyruvate transaminase: Agxt2 (122116999); alanine-glyoxylate transaminase / serine-glyoxylate transaminase / serine-pyruvate transaminase: Agxt (122115671).
- Alternative to step 5: Glyoxylate <=> Glycine. L-Alanine + Glyoxylate <=> Pyruvate + Glycine (R00369, EC 2.6.1.44). Catalysed by alanine-glyoxylate transaminase / (R)-3-amino-2-methylpropionate-pyruvate transaminase: Agxt2; alanine-glyoxylate transaminase / serine-glyoxylate transaminase / serine-pyruvate transaminase: Agxt.
Step 6: Glycine <=> L-Serine. Reaction R00945 (Shmt1, Shmt2), as in step 1 of reaction sequence 41.
Step 7: L-Serine + Glyoxylate <=> Hydroxypyruvate + Glycine (R00588, EC 2.6.1.45). Catalysed by alanine-glyoxylate transaminase / serine-glyoxylate transaminase / serine-pyruvate transaminase: Agxt.
Step 8: Hydroxypyruvate <=> D-Glycerate. D-Glycerate + NAD+ <=> Hydroxypyruvate + NADH + H+ (R01388, EC 1.1.1.81). Catalysed by glyoxylate/hydroxypyruvate reductase: Grhpr (122122992). Alternatively: D-Glycerate + NADP+ <=> Hydroxypyruvate + NADPH + H+ (R01392, EC 1.1.1.79, 1.1.1.81). Catalysed by glyoxylate/hydroxypyruvate reductase: Grhpr.
Step 9: D-Glycerate <=> 3-Phospho-D-glycerate. Reaction R01514. No gene is listed for this step.
Step 10: From the product of step 7: Glycine <=> Ammonia. Reaction R01221 (Gldc, Dld, Amt, Gcsh), as in step 4 of reaction sequence 57.

## Reaction sequence 101
Step 1: Oxaloacetate <=> Phosphoenolpyruvate. GTP + Oxaloacetate <=> GDP + Phosphoenolpyruvate + CO2 (R00431, EC 4.1.1.32). Catalysed by phosphoenolpyruvate carboxykinase (GTP): Pck2 (122113486), Pck1 (122124571). Alternatively: ITP + Oxaloacetate <=> IDP + Phosphoenolpyruvate + CO2 (R00726, EC 4.1.1.32). Catalysed by phosphoenolpyruvate carboxykinase (GTP): Pck2, Pck1.
Step 2: Phosphoenolpyruvate <=> 2-Phospho-D-glycerate. Reaction R00658 (Eno2, Eno3, Eno1, Eno4), as in step 9 of reaction sequence 99.
Step 3: 2-Phospho-D-glycerate <=> 3-Phospho-D-glycerate. Reaction R01518 (Pgam1, Pgam2, Bpgm, 122125320), as in step 8 of reaction sequence 99.
Step 4: 3-Phospho-D-glycerate <=> 3-Phospho-D-glyceroyl phosphate. Reaction R01512 (Pgk1, Pgk2), as in step 2 of reaction sequence 98.
Step 5: 3-Phospho-D-glyceroyl phosphate <=> D-Glyceraldehyde 3-phosphate. Reaction R01061 (Gapdhs), as in step 3 of reaction sequence 98.
Step 6: D-Glyceraldehyde 3-phosphate <=> Glycerone phosphate. Reaction R01015 (Tpi1), as in step 4 of reaction sequence 98.
Step 7: Glycerone phosphate + D-Glyceraldehyde 3-phosphate <=> D-Fructose 1,6-bisphosphate. Reaction R01068 (Aldoa, Aldoc, Aldob), as in step 5 of reaction sequence 98.
Step 8: D-Fructose 1,6-bisphosphate <=> D-Fructose 6-phosphate. Reaction R00762 (Fbp2, Fbp1), as in step 6 of reaction sequence 98.

## Reaction sequence 102
Step 1: GTP <=> Formamidopyrimidine nucleoside triphosphate. Reaction R00428 (Gch1), as in step 1 of reaction sequence 33.

The pathway described above: Metabolic pathways - Dipodomys spectabilis (banner-tailed kangaroo rat)
KEGG pathway dsp01100
